Murein Biosynthesis in an organism or community that the file does not name
Subsystem of NT5004 (franciscozorrilla/melanie_screen_GEMs), a genome-scale metabolic model of an organism or community that the file does not name. It holds 11 reactions and 6 genes.
The model file names no subsystems; reactions are grouped by the subsystem or pathway that their identifiers have in BiGG, VMH, KEGG or MetaCyc, so a group may be only a fragment of its pathway.

1. Murein D,D-carboxypeptidase (murein5p3p) (periplasm), EC 3.4.16.4
   H2O + Two linked disacharide pentapeptide and tripeptide murein units (uncrosslinked, middle of chain) -> D-Alanine + Two linked disacharide tetrapeptide and tripeptide murein units (uncrosslinked, middle of chain)  (periplasm)
   Genes: NZ_CP040530_1_1066

2. Murein polymerizing transglycosylase
   2 Undecaprenyl-diphospho-N-acetylmuramoyl-(N-acetylglucosamine)-L-ala-D-glu-meso-2,6-diaminopimeloyl-D-ala-D-ala [cytosol] -> 2 H+ [cytosol] + 2 Undecaprenyl diphosphate [cytosol] + Two linked disacharide pentapeptide murein units (uncrosslinked, middle of chain) [periplasm]
   Genes: NZ_CP040530_1_1339 or NZ_CP040530_1_2873 or NZ_CP040530_1_3461

3. Murein crosslinking transpeptidase 1A:(A2pm->D-ala) (periplasm)
   Two linked disacharide pentapeptide murein units (uncrosslinked, middle of chain) -> D-Alanine + Two disacharide linked murein units, pentapeptide crosslinked tetrapeptide (A2pm->D-ala) (middle of chain)  (periplasm)
   Genes: NZ_CP040530_1_1711

4. Murein D,D-carboxypeptidase (murein5px4p) (periplasm), EC 3.4.16.4
   H2O + Two disacharide linked murein units, pentapeptide crosslinked tetrapeptide (A2pm->D-ala) (middle of chain) -> D-Alanine + Two disacharide linked murein units, tetrapeptide corsslinked tetrapeptide (A2pm->D-ala) (middle of chain)  (periplasm)
   Genes: NZ_CP040530_1_1066

5. Murein crosslinking transpeptidase 1B:(A2pm->A2pm) (periplasm)
   Two linked disacharide pentapeptide murein units (uncrosslinked, middle of chain) -> D-Alanyl-D-alanine + Two disacharide linked murein units, pentapeptide corsslinked tripeptide (A2pm->A2pm) (middle of chain)  (periplasm)
   Genes: NZ_CP040530_1_1711

6. Murein L,D-carboxypeptidase (murein5px3p) (periplasm), EC 3.4.17.13
   H2O + Two disacharide linked murein units, pentapeptide corsslinked tripeptide (A2pm->A2pm) (middle of chain) -> D-Alanyl-D-alanine + Two disacharide linked murein units, tripeptide crosslinked tripeptide (A2pm->A2pm) (middle of chain)  (periplasm)

7. Murein D,D-carboxypeptidase (murein5p5p) (periplasm), EC 3.4.16.4
   H2O + Two linked disacharide pentapeptide murein units (uncrosslinked, middle of chain) -> D-Alanine + Two linked disacharide pentapeptide and tetrapeptide murein units (uncrosslinked, middle of chain)  (periplasm)
   Genes: NZ_CP040530_1_1066

8. Murein D,D-carboxypeptidase (murein5p4p) (periplasm), EC 3.4.16.4
   H2O + Two linked disacharide pentapeptide and tetrapeptide murein units (uncrosslinked, middle of chain) -> D-Alanine + Two linked disacharide tetrapeptide murein units (uncrosslinked, middle of chain)  (periplasm)
   Genes: NZ_CP040530_1_1066

9. Murein polymerizing transglycosylase 2 (three linked units)
   Undecaprenyl-diphospho-N-acetylmuramoyl-(N-acetylglucosamine)-L-ala-D-glu-meso-2,6-diaminopimeloyl-D-ala-D-ala [cytosol] + Two linked disacharide pentapeptide murein units (uncrosslinked, middle of chain) [periplasm] -> H+ [cytosol] + Undecaprenyl diphosphate [cytosol] + Three linked disacharide pentapeptide murein units (uncrosslinked, middle of chain) [periplasm]
   Genes: NZ_CP040530_1_2873 or NZ_CP040530_1_358

10. Murein crosslinking transpeptidase 1A:(A2pm->D-ala) (periplasm)
   Three linked disacharide pentapeptide murein units (uncrosslinked, middle of chain) -> 2 D-Alanine + Three disacharide linked murein units (pentapeptide crosslinked tetrapeptide (A2pm->D-ala) tetrapeptide corsslinked tetrapeptide (A2pm->D-ala)) (middle of chain)  (periplasm)
   Genes: NZ_CP040530_1_1711

11. Murein D,D-carboxypeptidase (murein5px4px4p) (periplasm), EC 3.4.16.4
   H2O + Three disacharide linked murein units (pentapeptide crosslinked tetrapeptide (A2pm->D-ala) tetrapeptide corsslinked tetrapeptide (A2pm->D-ala)) (middle of chain) -> D-Alanine + Three disacharide linked murein units (tetrapeptide crosslinked tetrapeptide (A2pm->D-ala) & tetrapeptide corsslinked tetrapeptide (A2pm->D-ala)) (middle of chain)  (periplasm)
   Genes: NZ_CP040530_1_1066

Genes: NZ_CP040530_1_1711, NZ_CP040530_1_1066, NZ_CP040530_1_1339, NZ_CP040530_1_2873, NZ_CP040530_1_3461, NZ_CP040530_1_358